filtered-Reactions.tbl (DriesClose/Validation-PaRMMoSaHN): 4-aminobutanoate degradation V
Organism: an organism or community that the file does not name
10 reactions and 11 genes.

- 2-Oxoglutarate + beta-Alanine <=> L-Glutamate + 3-Oxopropanoate in the cytosol. beta-alanine:2-oxoglutarate aminotransferase (EC 2.6.1.19), encoded by EGBHEG_00955 or EGBHEG_09505.
- 2-Oxoglutarate + GABA <=> L-Glutamate + 4-Oxobutanoate in the cytosol. 4-Aminobutanoate:2-oxoglutarate aminotransferase (EC 2.6.1.19), encoded by EGBHEG_09505.
- 4-Hydroxybutyryl-CoA => H2O + 3-Butenoyl-CoA in the cytosol. 4-hydroxybutanoyl-CoA hydro-lyase (EC 4.2.1.120), encoded by EGBHEG_01740.
- 4-Hydroxybutyryl-CoA => H2O + Crotonyl-CoA in the cytosol. 4-hydroxybutanoyl-CoA dehydratase (EC 4.2.1.120), encoded by EGBHEG_01740.
- 2 NADH + Crotonyl-CoA + 2 Oxidizedferredoxin => 2 NAD + Butyryl-CoA + 2 Reducedferredoxin in the cytosol. Butyryl-CoA dehydrogenase (Etf complex) (EC 1.3.1.109), encoded by EGBHEG_05740 or EGBHEG_14255 or EGBHEG_23540 or EGBHEG_23605.
- Acetate + Butyryl-CoA <=> Acetyl-CoA + Butyrate in the cytosol. Butanoyl-CoA:acetate CoA-transferase (EC 2.8.3.1, 2.8.3.8), encoded by EGBHEG_04455 and (EGBHEG_04460 or EGBHEG_14885 or EGBHEG_15225).
- Acetoacetyl-CoA + Acetate <=> Acetyl-CoA + Acetoacetate in the cytosol. Acetoacetyl-CoA:acetate CoA-transferase (EC 2.8.3.1, 2.8.3.8), encoded by EGBHEG_04455 and (EGBHEG_04460 or EGBHEG_14885 or EGBHEG_15225).
- H+ + Acetyl-CoA + 3-Hydroxy-5-oxohexanoate <=> Acetate + 3-Hydroxy-5-oxohexanoyl-CoA in the cytosol. 3-hydroxy-5-oxohexanoyl-CoA:acetate CoA-transferase (EC 2.8.3.1, 2.8.3.8), encoded by EGBHEG_04455 and (EGBHEG_04460 or EGBHEG_14885 or EGBHEG_15225).
- Acetate + Acyl-CoA => H+ + Acetyl-CoA + Alkanate in the cytosol. Acyl-CoA:acetate CoA-transferase (EC 2.8.3.1, 2.8.3.8), encoded by EGBHEG_04455 and (EGBHEG_04460 or EGBHEG_14885 or EGBHEG_15225).
- Acetyl-CoA + Hexanoate <=> Acetate + Hexanoyl-CoA in the cytosol. Acetyl-CoA:hexanoate-CoA transferase (EC 2.8.3.1, 2.8.3.8), encoded by EGBHEG_04455 and (EGBHEG_04460 or EGBHEG_14885 or EGBHEG_15225).